One subsystem of 1338.85 (emmamglass/PATHGENN), a genome-scale metabolic model of Streptococcus intermedius: 74 reactions and 69 genes.
The model file names no subsystems; reactions are grouped by the subsystem or pathway that their identifiers have in BiGG, VMH, KEGG or MetaCyc, so a group may be only a fragment of its pathway.
Identifiers like mhk:DFR87_03370 are KEGG genes, often of other species, which seem to stand in for this genome's matching genes.

reaction | equation | compartment | EC | gene rule | PMID
Adp-Ribose Pyrophosphatase | ADPribose + H2O => AMP + 2 H+ + ribose-5-phosphate | cytosol | 3.6.1.-, 3.6.1.13, 3.6.1.21 | mhk:DFR87_03370 or aqd:D1816_05030 or sie:SCIM_0477 | -
Sulfate Adenylyltransferase | APS + PPi => Sulfate + ATP | cytosol | 2.7.7.4 | gur:Gura_3828 or cfm:BJL90_12025 or rpe:RPE_1761 or bvl:BF3285c1_0489 or bob:GN304_01215 or ksc:CD178_02331 | -
Adenylylsulfate Kinase | ATP + APS <=> 3-phosphoadenylylsulfate + ADP + H+ | cytosol | 2.7.1.25 | gur:Gura_3828 or cfm:BJL90_12025 or rpe:RPE_1761 or bvl:BF3285c1_0489 or bob:GN304_01215 or ksc:CD178_02331 | -
XTP pyrophosphohydrolase | XTP + H2O => XMP + PPi + 2 H+ | cytosol | 3.6.1.-, 3.6.1.19, 3.6.1.66 | ntr:B0W44_04475 or sib:SIR_0374 | -
IMP dehydrogenase | H2O + NAD + IMP <=> NADH + H+ + XMP | cytosol | 1.1.1.205 | pmx:PERMA_0224 or stab:STABA_v1c09680 or ptq:P700755_002655 or mfv:Mfer_0194 or sie:SCIM_1696 | -
Gmp Synthetase | ATP + NH3 + XMP => PPi + AMP + 3 H+ + GMP | cytosol | 6.3.4.1, 6.3.5.2 | siu:SII_0789 | -
Inosine-5'-Phosphate:Nadp+ Oxidoreductase (Aminating) | NADPH + 2 H+ + GMP => NADP + NH3 + IMP | cytosol | 1.6.6.8, 1.7.1.7 | sie:SCIM_0853 | -
5'-AMP nucleotidase | H2O + IMP <=> Phosphate + Inosine | cytosol | 3.1.3.5, 3.1.3.99 | siu:SII_1827 or bcir:C2I06_22655 | -
ADENYLOSUCCINATE-SYNTHASE-RXN | GTP + L-Aspartate + IMP => Adenylosuccinate + Phosphate + GDP + 2 H+ | cytosol | 6.3.4.4 | sie:SCIM_0121 | -
6-N-(1,2-dicarboxyethyl)AMP AMP-lyase | Adenylosuccinate <=> AMP + Fumarate | cytosol | 4.3.2.2 | sie:SCIM_0043 | -
6-N-(1,2-Dicarboxyethyl)Amp Amp-Lyase | SAICAR <=> Fumarate + AICAR | cytosol | 4.3.2.2 | sie:SCIM_0043 | -
10-Formyltetrahydrofolate:5'-phosphoribosyl-5-amino-4- | AICAR + 10-Formyltetrahydrofolate <=> FAICAR + Tetrahydrofolate | cytosol | 2.1.2.3 | sie:SCIM_0028 | -
Phosphoribosylglycinamide Formyltransferase | 10-Formyltetrahydrofolate + GAR <=> H+ + Tetrahydrofolate + N-Formyl-GAR | cytosol | 2.1.2.2 | sie:SCIM_0026 | -
Phosphoribosylformylglycinamidine Synthase | H2O + ATP + L-Glutamine + N-Formyl-GAR => ADP + Phosphate + L-Glutamate + H+ + 5'-Phosphoribosylformylglycinamidine | cytosol | 6.3.5.3 | siu:SII_0047 | -
Phosphoribosylformylglycinamidine Cyclo-Ligase | 5'-Phosphoribosylformylglycinamidine + ATP <=> AIR + ADP + Phosphate + H+ | cytosol | 6.3.3.1 | bpro:PMF13cell1_05378 or smc:SmuNN2025_0029 | -
5-Amino-1-(5-Phospho-D-Ribosyl)Imidazole:Carbon-Dioxide Ligase (Adp-Forming) | ATP + H2CO3 + AIR => 5-phosphoribosyl-5-carboxyaminoimidazole + ADP + Phosphate + 2 H+ | cytosol | 6.3.4.18 | smj:SMULJ23_0042 | -
IMP 1,2-hydrolase (decyclizing) | FAICAR => H2O + IMP | cytosol | 2.1.2.3, 3.5.4.10 | sie:SCIM_0028 | -
5'-AMP nucleotidase | H2O + GMP <=> Phosphate + Guanosine | cytosol | 3.1.3.5 | siu:SII_1827 or bcir:C2I06_22655 | -
Guanylate Kinase | ATP + H+ + GMP <=> ADP + GDP | cytosol | 2.7.4.8 | sie:SCIM_0367 | -
GMP synthase | H2O + ATP + L-Glutamine + XMP => PPi + AMP + L-Glutamate + 3 H+ + GMP | cytosol | 6.3.5.2 | siu:SII_0789 | -
Xanthosine 5'-Phosphate Phosphohydrolase | H2O + XMP => Phosphate + Xanthosine | cytosol | 3.1.3.5 | siu:SII_1827 or bcir:C2I06_22655 | -
GTP diphosphohydrolase (diphosphate-forming) | GTP + H2O => GMP + PPi + 2 H+ | cytosol | 3.6.1.19, 3.6.1.8 | ntr:B0W44_04475 or sib:SIR_0374 | -
Adenylate Cyclase, Nucleus | ATP => cAMP + PPi + H+ | cytosol | 4.6.1.1 | len:LEP3755_10520 or ter:Tery_3412 or lbo:LBWT_16550 or arp:NIES39_E02730 or bof:FQV39_14950 or aba:Acid345_2395 | -
Guanylate Cyclase, Nucleus | GTP => cGMP + PPi + H+ | cytosol | 4.6.1.1, 4.6.1.2 | len:LEP3755_10520 or ter:Tery_3412 or lbo:LBWT_16550 or arp:NIES39_E02730 or bof:FQV39_14950 or aba:Acid345_2395 | -
2'-Deoxyguanosine 5'-diphosphate:oxidized-thioredoxin | GDP + trdrd <=> dGDP + H2O + trdox | cytosol | 1.17.4.1 | siu:SII_1065 or jpo:G7058_09485 or sie:SCIM_0587 or abi:Aboo_1160 or rmr:Rmar_0431 | -
Dgmp Phosphotransferase | ATP + H+ + dGMP <=> ADP + dGDP | cytosol | 2.7.4.12, 2.7.4.8 | sie:SCIM_0367 | -
Dgdp Phosphotransferase | ATP + dGDP <=> ADP + dGTP | cytosol | 2.7.4.6 | sie:SCIM_0728 | -
2'-Deoxyguanosine 5'-triphosphate diphosphohydrolase | dGTP + H2O => dGMP + PPi + 2 H+ | cytosol | 3.6.1.-, 3.6.1.19 | ntr:B0W44_04475 or sib:SIR_0374 | -
2'-Deoxyguanosine 5'-monophosphate phosphohydrolase | H2O + dGMP => Phosphate + Deoxyguanosine | cytosol | 3.1.3.5 | siu:SII_1827 or bcir:C2I06_22655 | -
ATP:deoxyguanosine 5'-phosphotransferase | ATP + Deoxyguanosine <=> ADP + H+ + dGMP | cytosol | 2.7.1.113 | maes:Ga0123461_1796 | -
dATP:pyruvate O2-phosphotransferase | Phosphoenolpyruvate + H+ + dGDP <=> Pyruvate + dGTP | cytosol | 2.7.1.40 | sib:SIR_0535 | -
GTP:pyruvate 2-O-phosphotransferase | GDP + Phosphoenolpyruvate + H+ <=> Pyruvate + GTP | cytosol | 2.7.1.40 | sib:SIR_0535 | -
dATP:pyruvate 2-O-phosphotransferase | Phosphoenolpyruvate + H+ + dADP <=> Pyruvate + dATP | cytosol | 2.7.1.40 | sib:SIR_0535 | -
Dadp Phosphotransferase | ATP + dADP <=> ADP + dATP | cytosol | 2.7.4.6 | sie:SCIM_0728 | -
2'-Deoxyadenosine 5'-diphosphate:oxidized-thioredoxin | ADP + trdrd <=> dADP + H2O + trdox | cytosol | 1.17.4.1 | siu:SII_1065 or jpo:G7058_09485 or sie:SCIM_0587 or abi:Aboo_1160 or rmr:Rmar_0431 | -
Atp:Damp Phosphotransferase | ATP + H+ + dAMP <=> ADP + dADP | cytosol | 2.7.4.11, 2.7.4.3 | sie:SCIM_1534 | -
3.6.4.9-RXN | H2O + ATP => ADP + Phosphate + H+ | cytosol | 3.6.1.15, 3.6.1.3, 3.6.1.5 | oho:Oweho_0489 or vfu:vfu_A00200 or lzh:D1B17_00885 or saf:SULAZ_1426 or sib:SIR_0121 or gsa:FOC50_02905 | -
Deoxyguanosine:orthophosphate ribosyltransferase | Guanine + deoxyribose-1-phosphate => Deoxyguanosine + Phosphate | cytosol | 2.4.2.1, 2.4.2.4 | siu:SII_1038 or sie:SCIM_0610 or ssa:SSA_2046 | -
Deoxyinosine:orthophosphate ribosyltransferase | HYXN + deoxyribose-1-phosphate => Deoxyinosine + Phosphate | cytosol | 2.4.2.1, 2.4.2.4 | siu:SII_1038 or sie:SCIM_0610 or ssa:SSA_2046 | -
Xmp:Pyrophosphate Phosphoribosyltransferase | PRPP + XAN => PPi + H+ + XMP | cytosol | 2.4.2.22, 2.4.2.8 | siu:SII_0802 or sie:SCIM_0010 or pchi:PC41400_10305 | -
Diphosphate 5-Phospho-Alpha-D-Ribosyltransferase | PRPP + Guanine => PPi + H+ + GMP | cytosol | 2.4.2.22, 2.4.2.7, 2.4.2.8 | siu:SII_0802 or sie:SCIM_0010 or syf:Synpcc7942_2454 or sib:SIR_0503 or pchi:PC41400_10305 | -
ATP:carbamate phosphotransferase | ADP + 2 H+ + Carbamoylphosphate => ATP + CO2 + NH3 | cytosol | 2.7.2.2 | sib:SIR_1135 | -
5'-Nucleotidase | H2O + AMP => Phosphate + Adenosine | cytosol | 3.1.3.5 | siu:SII_1827 or bcir:C2I06_22655 | -
Purine Nucleoside Phosphorylase | Adenosine + Phosphate <=> Adenine + Ribose 1-phosphate | cytosol | 2.4.2.1 | siu:SII_1038 or sie:SCIM_0610 or ssa:SSA_2046 | -
Deoxyadenosine:orthophosphate ribosyltransferase | Adenine + deoxyribose-1-phosphate => Deoxyadenosine + Phosphate | cytosol | 2.4.2.1 | siu:SII_1038 or sie:SCIM_0610 or ssa:SSA_2046 | -
ADENPRIBOSYLTRAN-RXN | PRPP + Adenine => PPi + AMP + H+ | cytosol | 2.4.2.7, 2.4.2.8 | sie:SCIM_0010 or syf:Synpcc7942_2454 or sib:SIR_0503 | -
Inosine:Phosphate Alpha-D-Ribosyltransferase | HYXN + Ribose 1-phosphate => Inosine + Phosphate | cytosol | 2.4.2.1, 2.4.2.15 | siu:SII_1038 or sie:SCIM_0610 or ssa:SSA_2046 | -
Xanthosine:Orthophosphate Ribosyltransferase | XAN + Ribose 1-phosphate => Xanthosine + Phosphate | cytosol | 2.4.2.-, 2.4.2.1 | siu:SII_1038 or sie:SCIM_0610 or ssa:SSA_2046 | -
Purine Nucleoside Phosphorylase | Guanine + Ribose 1-phosphate => Guanosine + Phosphate | cytosol | 2.4.2.1, 2.4.2.15 | siu:SII_1038 or sie:SCIM_0610 or ssa:SSA_2046 | -
2'-Deoxyadenosine 5'-monophosphate phosphohydrolase | dAMP + H2O => Phosphate + Deoxyadenosine | cytosol | 3.1.3.5 | siu:SII_1827 or bcir:C2I06_22655 | -
Urate,Nadh:Oxygen Oxidoreductase (5-Hydroxyisourate Forming) | Urate + NADH + O2 + H+ => 5-Hydroxyisourate + H2O + NAD | cytosol | 1.14.13.113 | kgy:EHF36_08190 | -
5-carboxyamino-1-(5-phospho-D-ribosyl)imidazole carboxymutase | 5'-Phosphoribosyl-4-carboxy-5-aminoimidazole => 5-phosphoribosyl-5-carboxyaminoimidazole + H+ | cytosol | 5.4.99.18 | smut:SMUGS5_00215 | -
Hypoxanthine Phosphoribosyltransferase | PRPP + HYXN => PPi + H+ + IMP | cytosol | 2.4.2.8 | sie:SCIM_0010 | -
Gtp Diphosphokinase | ATP + GTP <=> AMP + 2 H+ + Guanosine 5'-triphosphate,3'-diphosphate | cytosol | 2.7.6.5 | sib:SIR_0567 or sie:SCIM_1432 | -
Guanosine-5'-Triphosphate,3'-Diphosphate Pyrophosphatase | Guanosine 5'-triphosphate,3'-diphosphate + H2O => Guanosine 3',5'-bis(diphosphate) + Phosphate + H+ | cytosol | 3.6.1.11, 3.6.1.40 | tav:G4V39_10830 | -
Guanosine-3',5'-bis(diphosphate) 3'-pyrophosphohydrolase | H2O + Guanosine 3',5'-bis(diphosphate) => PPi + GDP | cytosol | 3.1.7.2 | sie:SCIM_1432 | -
ATP:IDP phosphotransferase | ATP + IDP <=> ADP + ITP | cytosol | 2.7.4.6 | sie:SCIM_0728 | -
Inosine 5'-triphosphate pyrophosphohydrolase | ITP + H2O => IMP + PPi + 2 H+ | cytosol | 3.6.1.-, 3.6.1.19, 3.6.1.8 | ntr:B0W44_04475 or sib:SIR_0374 | -
ATP:ADP phosphatransferase | => | several | - | sie:SCIM_0728 | - Closed in the default model.
Gdp Phosphotransferase | ATP + GDP <=> ADP + GTP | cytosol | 2.7.4.6 | sie:SCIM_0728 | -
Atp:Didp Phosphotransferase | dIDP + ATP <=> dITP + ADP | cytosol | 2.7.4.6 | sie:SCIM_0728 | -
2'-Deoxyinosine-5'-triphosphate pyrophosphohydrolase | dITP + H2O => dIMP + PPi + 2 H+ | cytosol | 3.6.1.-, 3.6.1.19 | ntr:B0W44_04475 or sib:SIR_0374 | -
Adenylokinase | ATP + AMP + H+ <=> 2 ADP | cytosol | 2.7.4.3 | sie:SCIM_1534 | -
1-(5'-Phosphoribosyl)-5-Amino-4-Imidazolecarboxamide:Pyrophosphate Phosphoribosyltransferase | 5-Amino-4-imidazolecarboxyamide + PRPP => AICAR + PPi + H+ | cytosol | 2.4.2.7 | syf:Synpcc7942_2454 or sib:SIR_0503 | -
APS:ATP adenylyltransferase | ATP + APS => AppppA + Sulfate + H+ | cytosol | 2.7.7.53 | cef:CE0265 | -
Bis(5'-Nucleosyl)-Tetraphosphatase (Symmetrical) | H2O + AppppA <=> 2 ADP | cytosol | 3.6.1.41 | pne:Pnec_0262 | -
ADP:ATP adenylyltransferase | ATP + ADP => Phosphate + H+ + AppppA | cytosol | 2.7.7.53 | cef:CE0265 | -
Glutamine Ribosylpyrophosphate 5-Phosphate Amidotransferase | H2O + L-Glutamine + PRPP => PPi + L-Glutamate + H+ + 5-Phosphoribosylamine | cytosol | 2.4.2.14 | smu:SMU_32 | -
Phosphoribosylglycinamide Synthetase | 5-Phosphoribosylamine + ATP + Glycine => ADP + Phosphate + H+ + GAR | cytosol | 6.3.4.13 | smu:SMU_48 | -
Phosphoribosylaminoimidazole-Succinocarboxamide Synthetase | ATP + L-Aspartate + 5'-Phosphoribosyl-4-carboxy-5-aminoimidazole => ADP + Phosphate + 2 H+ + SAICAR | cytosol | 6.3.2.6 | sib:SIR_0046 | -
2',3'-Cyclic GMP 3'-nucleotidohydrolase | 2',3'-Cyclic GMP + H2O <=> Gp + H+ | cytosol | 3.1.4.16 | bcir:C2I06_22655 | -
3'-nucleotidase (GMP) | H2O + Gp => Phosphate + Guanosine | cytosol | 3.1.3.6 | bcir:C2I06_22655 | -
2',3'-Cyclic AMP 3'-nucleotidohydrolase | 2',3'-Cyclic AMP + H2O <=> 3'-AMP + H+ | cytosol | 3.1.4.16 | bcir:C2I06_22655 | -
3'-Adenosine monophosphate phosphohydrolase | H2O + 3'-AMP => Phosphate + Adenosine | cytosol | 3.1.3.6 | bcir:C2I06_22655 | -

Genes: mhk:DFR87_03370, aqd:D1816_05030, sie:SCIM_0477, gur:Gura_3828, cfm:BJL90_12025, rpe:RPE_1761, bvl:BF3285c1_0489, bob:GN304_01215, ksc:CD178_02331, bpro:PMF13cell1_05378, smc:SmuNN2025_0029, ntr:B0W44_04475, sib:SIR_0374, len:LEP3755_10520, ter:Tery_3412, lbo:LBWT_16550, arp:NIES39_E02730, bof:FQV39_14950, aba:Acid345_2395, sie:SCIM_0026, siu:SII_1065, jpo:G7058_09485, sie:SCIM_0587, abi:Aboo_1160, rmr:Rmar_0431, pmx:PERMA_0224, stab:STABA_v1c09680, ptq:P700755_002655, mfv:Mfer_0194, sie:SCIM_1696, siu:SII_0789, oho:Oweho_0489, vfu:vfu_A00200, lzh:D1B17_00885, saf:SULAZ_1426, sib:SIR_0121, gsa:FOC50_02905, siu:SII_1038, sie:SCIM_0610, ssa:SSA_2046, sie:SCIM_0853, siu:SII_0802, sie:SCIM_0010, pchi:PC41400_10305, syf:Synpcc7942_2454, sib:SIR_0503, sib:SIR_1135, siu:SII_1827, bcir:C2I06_22655, siu:SII_0047, kgy:EHF36_08190, sie:SCIM_0121, sie:SCIM_0028, smu:SMU_48, sie:SCIM_0367, smut:SMUGS5_00215, smj:SMULJ23_0042, tav:G4V39_10830, sib:SIR_0567, sie:SCIM_1432, sie:SCIM_0728, sib:SIR_0535, sie:SCIM_1534, cef:CE0265, smu:SMU_32, maes:Ga0123461_1796, sie:SCIM_0043, pne:Pnec_0262, sib:SIR_0046

Subsystem: Purine metabolism